Model Exported from COBRA Toolbox (hongzhonglu/yeast_GEM_multi_omics_analysis): Transport [erm, er]
Organism: Saccharomyces cerevisiae S288C
5 reactions and 1 gene.

1. lignoceric acid transport, ER membrane-ER
   lignoceric acid (s_2869) <=> lignoceric acid (s_1085)  (cytoplasm)

2. cerotic acid transport, ER membrane-ER
   cerotic acid (s_2870) <=> cerotic acid (s_0507)  (cytoplasm)

3. ergosterol transport, ER-ER membrane
   ergosterol (s_0667) <=> ergosterol (s_3441)  (cytoplasm)

4. phosphate transport, ER-ER membrane
   phosphate (s_1323) => phosphate (s_2966)  (cytoplasm)

5. Probable ATP-dependent permease
   cholesterol (s_3787) <=> cholesterol (s_3788)  (cytoplasm)
   Genes: ADP1 [YCR011C]
   Note: added after new annotation (PR #142)